# Cardiolipin Biosynthesis CL(20:2(11Z,14Z)/16:1(9Z)/16:1(9Z)/20:2(11Z,14Z)) (SMP0220841)

Organism: Homo sapiens
Category: Metabolite Pathway / Metabolic

## Summary
Cardiolipin (CL) is an important component of the inner mitochondrial membrane where it constitutes about 20% of the total lipid composition. It is essential for the optimal function of numerous enzymes that are involved in mitochondrial energy metabolism (Wikipedia). Cardiolipin biosynthesis occurs mainly in the mitochondria, but there also exists an alternative synthesis route for CDP-diacylglycerol that takes place in the endoplasmic reticulum. This second route may supplement this pathway. All membrane-localized enzymes are coloured dark green in the image. First, dihydroxyacetone phosphate (or glycerone phosphate) from glycolysis is used by the cytosolic enzyme glycerol-3-phosphate dehydrogenase [NAD(+)] to synthesize sn-glycerol 3-phosphate. Second, the mitochondrial outer membrane enzyme glycerol-3-phosphate acyltransferase esterifies an acyl-group to the sn-1 position of sn-glycerol 3-phosphate to form 1-acyl-sn-glycerol 3-phosphate (lysophosphatidic acid or LPA). Third, the enzyme 1-acyl-sn-glycerol-3-phosphate acyltransferase converts LPA into phosphatidic acid (PA or 1,2-diacyl-sn-glycerol 3-phosphate) by esterifying an acyl-group to the sn-2 position of the glycerol backbone. PA is then transferred to the inner mitochondrial membrane to continue cardiolipin synthesis. Fourth, magnesium-dependent phosphatidate cytidylyltransferase catalyzes the conversion of PA into CDP-diacylglycerol. Fifth, CDP-diacylglycerol--glycerol-3-phosphate 3-phosphatidyltransferase synthesizes phosphatidylglycerophosphate (PGP). Sixth, phosphatidylglycerophosphatase and protein-tyrosine phosphatase dephosphorylates PGP to form phosphatidylglycerol (PG). Last, cardiolipin synthase catalyzes the synthesis of cardiolipin by transferring a phosphatidyl group from a second CDP-diacylglycerol to PG. It requires a divalent metal cation cofactor.

## Proteins
Glycerol-3-phosphate dehydrogenase [NAD(+)], cytoplasmic (GPD1, P21695); 1-Acyl-sn-glycerol-3-phosphate acyltransferase epsilon (AGPAT5, Q9NUQ2); Phosphatidate cytidylyltransferase 2 (CDS2, O95674); CDP-diacylglycerol--glycerol-3-phosphate 3-phosphatidyltransferase, mitochondrial (PGS1, Q32NB8); Phosphatidylglycerophosphatase and protein-tyrosine phosphatase 1 (PTPMT1, Q8WUK0); Cardiolipin synthase (CRLS1, Q9UJA2); Glycerol-3-phosphate acyltransferase

## Genes in the diagram
GPAM

## Metabolites
Coenzyme A; Cytidine monophosphate; Cytidine triphosphate; Dihydroxyacetone phosphate; Eicosadienoyl-CoA; Glycerol 3-phosphate; Hydrogen Ion; LysoPA(20:2(11Z,14Z)/0:0); NAD; NADH; PA(20:2(11Z,14Z)/16:1(9Z)); Palmitoleyl-CoA; PG(16:0/16:0); Phosphate; Pyrophosphate; Water

## Reactions among these elements
1. Dihydroxyacetone phosphate + NADH => Glycerol 3-phosphate + NAD; catalysed by Glycerol-3-phosphate dehydrogenase [NAD(+)], cytoplasmic (GPD1)
2. Eicosadienoyl-CoA + Glycerol 3-phosphate => Coenzyme A + LysoPA(20:2(11Z,14Z)/0:0); catalysed by Glycerol-3-phosphate acyltransferase (GPAM)

## References
PMID 16678169, PMID 21173190, PMID 22409430, PMID 18238778, PMID 24549054, PMID 7772607, PMID 14702039, PMID 17974005